One subsystem of Path2Models BMID000000140210, a genome-scale metabolic model of Streptomyces scabies (strain 87.22): 37 reactions and 88 genes.
The model assigns no subsystems; reactions are grouped by the KEGG pathway of their KEGG reaction, so a group may be only a fragment of its pathway. Arrows are two-way because the pipeline did not curate directions.

1. isocitrate hydro-lyase (cis-aconitate-forming), EC 4.2.1.3
   H2O + cis-aconitate(3-) <-> isocitrate(3-)  (intracellular)
   Genes: SCAB_21101

2. citrate hydro-lyase (cis-aconitate-forming), EC 4.2.1.3, 4.2.1.4
   H2O + cis-aconitate(3-) <-> citrate  (intracellular)
   Genes: SCAB_21101 or MetaCyc_GJ76_2005_MONOMER

3. acetyl-CoA:oxaloacetate C-acetyltransferase (thioester-hydrolysing), EC 2.3.3.1, 2.3.3.3, 4.1.3.7
   H2O + acetyl-CoA(4-) + oxaloacetate <-> H(+) + CoA + citrate  (intracellular)
   Genes: SCAB_51341 or SCAB_58791 or SCAB_17641 or SCAB_5901 or SCAB_68541 or MetaCyc_GJ76_5009_MONOMER or MetaCyc_GJ76_5747_MONOMER

4. Acetyl-CoA:acetyl-CoA C-acetyltransferase, EC 2.3.1.16, 2.3.1.9
   CoA + acetoacetyl-CoA(4-) <-> 2 acetyl-CoA(4-)  (intracellular)
   Genes: SCAB_13361 or SCAB_28481 or SCAB_54571 or SCAB_65321 or SCAB_68691 or SCAB_84931

5. acetyl-CoA:glyoxylate C-acetyltransferase (thioester-hydrolysing, carboxymethyl-forming), EC 2.3.3.9, 4.1.3.2
   H2O + acetyl-CoA(4-) + glyoxylate <-> H(+) + CoA + (S)-malate  (intracellular)
   Genes: SCAB_18361 or MetaCyc_GJ76_1741_MONOMER

6. (S)-malate:NAD+ oxidoreductase, EC 1.1.1.299, 1.1.1.37, 1.1.1.38
   H(+) + NADH(2-) + oxaloacetate <-> NAD(+) + (S)-malate  (intracellular)
   Genes: SCAB_35681 or MetaCyc_GJ76_2885_MONOMER

7. Formate:NAD+ oxidoreductase, EC 1.2.1.2
   formate + NAD(+) <-> NADH(2-) + CO(2)  (intracellular)
   Genes: SCAB_16881 or SCAB_72931 or MetaCyc_GJ76_672_MONOMER

8. glyoxylate carboxy-lyase (dimerizing; tartronate-semialdehyde-forming), EC 4.1.1.47
   H(+) + 2 glyoxylate <-> CO(2) + 2-hydroxy-3-oxopropanoate  (intracellular)
   Genes: SCAB_18601 or MetaCyc_GJ76_1764_MONOMER

9. hydroxypyruvate aldose-ketose-isomerase, EC 5.3.1.22
   3-hydroxypyruvate <-> 2-hydroxy-3-oxopropanoate  (intracellular)
   Genes: SCAB_18571

10. (R)-Glycerate:NAD+ oxidoreductase, EC 1.1.1.-, 1.1.1.60
   H(+) + NADH(2-) + 2-hydroxy-3-oxopropanoate <-> D-glycerate + NAD(+)  (intracellular)
   Genes: SCAB_18581 or MetaCyc_GJ76_1763_MONOMER

11. ATP:(R)-glycerate 3-phosphotransferase, EC 2.7.1.31
   H(+) + 3-phospho-D-glycerate + ADP <-> D-glycerate + ATP  (intracellular)
   Genes: SCAB_17701 or MetaCyc_GJ76_1678_MONOMER

12. (R)-Glycerate:NADP+ oxidoreductase, EC 1.1.1.60
   H(+) + 2-hydroxy-3-oxopropanoate + NADPH <-> D-glycerate + NADP(+)  (intracellular)
   Genes: SCAB_18581

13. D-Glycerate:NAD+ 2-oxidoreductase, EC 1.1.1.26, 1.1.1.29, 1.1.1.79, 1.1.1.81
   H(+) + NADH(2-) + 3-hydroxypyruvate <-> D-glycerate + NAD(+)  (intracellular)
   Genes: MetaCyc_GJ76_1781_MONOMER

14. glycine synthase, EC 1.4.4.2, 1.8.1.4, 2.1.2.10
   glycine + (6S)-5,6,7,8-tetrahydrofolate + NAD(+) <-> NADH(2-) + CO(2) + NH4(+) + (6R)-5,10-methylenetetrahydrofolate  (intracellular)
   Genes: SCAB_27481 or SCAB_27461 or MetaCyc_GJ76_2643_MONOMER

15. ethylmalonyl-CoA:NADP+ oxidoreductase (decarboxylating), EC 1.3.1.85
   CO(2) + crotonoyl-CoA(4-) + NADPH <-> (2S)-ethylmalonyl-CoA + NADP(+)  (intracellular)
   Genes: SCAB_17621

16. (2S)-ethylmalonyl-CoA epimerase, EC 5.1.99.1
   (2S)-ethylmalonyl-CoA <-> (S)-ethylmalonyl-CoA  (intracellular)
   Genes: SCAB_28491

17. (2R)-ethylmalonyl-CoA CoA-carbonylmutase
   (S)-ethylmalonyl-CoA <-> methylsuccinyl-CoA  (intracellular)
   Genes: SCAB_17631

18. glycolate:NADP+ oxidoreductase, EC 1.1.1.26, 1.1.1.79
   H(+) + NADPH + glyoxylate <-> glycolate + NADP(+)  (intracellular)
   Genes: SCAB_56391

19. Glycolate:oxygen 2-oxidoreductase, EC 1.1.3.-, 1.1.3.15
   hydrogen peroxide + glyoxylate <-> glycolate + dioxygen  (intracellular)
   Genes: SCAB_56391

20. 2-Phosphoglycolate phosphohydrolase, EC 3.1.3.18
   H2O + 2-phosphonatoglycolate(3-) <-> glycolate + phosphate  (intracellular)
   Genes: SCAB_50801 or SCAB_89411

21. Glycolate:NAD+ oxidoreductase, EC 1.1.1.26, 1.1.1.29, 1.1.1.79
   H(+) + NADH(2-) + glyoxylate <-> glycolate + NAD(+)  (intracellular)
   Genes: SCAB_56391

22. glycolate:acceptor 2-oxidoreductase, EC 1.1.99.14
   AH2 + glyoxylate <-> glycolate + an oxidized electron acceptor  (intracellular)
   Genes: SCAB_56391 or MetaCyc_GJ76_5508_MONOMER

23. hydrogen-peroxide:hydrogen-peroxide oxidoreductase, EC 1.11.1.21, 1.11.1.6
   2 H2O + dioxygen <-> 2 hydrogen peroxide  (intracellular)
   Genes: SCAB_17231 or MetaCyc_GJ76_905_MONOMER

24. D-Ribulose 1,5-bisphosphate oxygenase, EC 4.1.1.-, 4.1.1.39
   2 H(+) + 3-phospho-D-glycerate + 2-phosphonatoglycolate(3-) <-> D-ribulose 1,5-bisphosphate(4-) + dioxygen  (intracellular)
   Genes: SCAB_13881 or SCAB_72331 or SCAB_8811

25. Formate:ferricytochrome-b1 oxidoreductase, EC 1.2.2.1
   H(+) + CO(2) + ferrocytochrome b1 <-> formate + ferricytochrome b1  (intracellular)
   Genes: MetaCyc_GJ76_672_MONOMER

26. 10-Formyltetrahydrofolate amidohydrolase, EC 3.5.1.10
   H2O + 10-formyltetrahydrofolate(2-) <-> H(+) + formate + (6S)-5,6,7,8-tetrahydrofolate  (intracellular)
   Genes: SCAB_51501 or SCAB_7011 or MetaCyc_GJ76_664_MONOMER or MetaCyc_GJ76_5022_MONOMER

27. N-Formyl-L-methionine amidohydrolase, EC 3.5.1.31
   H2O + N-formyl-L-methioninate <-> formate + L-methionine zwitterion  (intracellular)
   Genes: MetaCyc_GJ76_1050_MONOMER or MetaCyc_GJ76_2928_MONOMER or MetaCyc_GJ76_7699_MONOMER

28. 5,10-Methylenetetrahydrofolate:glycine hydroxymethyltransferase, EC 2.1.2.1
   (6R)-5,10-methylenetetrahydrofolate + H2O + glycine <-> L-serine + (6S)-5,6,7,8-tetrahydrofolate  (intracellular)
   Genes: SCAB_27491 or SCAB_28851 or SCAB_35641 or SCAB_6851 or SCAB_27461 or MetaCyc_GJ76_373_MONOMER or MetaCyc_GJ76_648_MONOMER or MetaCyc_GJ76_2644_MONOMER or MetaCyc_GJ76_2777_MONOMER or MetaCyc_GJ76_3451_MONOMER or MetaCyc_GJ76_3844_MONOMER

29. L-Serine:glyoxylate aminotransferase, EC 2.6.1.45
   L-serine + glyoxylate <-> glycine + 3-hydroxypyruvate  (intracellular)
   Genes: SCAB_27491 or SCAB_28851 or SCAB_35641 or SCAB_6851

30. Glycine:2-oxoglutarate aminotransferase, EC 2.6.1.4, 2.6.1.44
   2-oxoglutarate + glycine <-> glyoxylate + L-glutamate  (intracellular)
   Genes: SCAB_13211

31. L-Glutamate:ammonia ligase (ADP-forming), EC 6.3.1.2
   H(+) + L-glutamine zwitterion + ADP + phosphate <-> NH4(+) + ATP + L-glutamate  (intracellular)
   Genes: SCAB_66491 or SCAB_66791 or SCAB_66881 or SCAB_73851 or SCAB_9661 or SCAB_83591 or MetaCyc_GJ76_918_MONOMER or MetaCyc_GJ76_2055_MONOMER or MetaCyc_GJ76_6507_MONOMER or MetaCyc_GJ76_6537_MONOMER or MetaCyc_GJ76_6546_MONOMER or MetaCyc_GJ76_7232_MONOMER

32. L-glutamate:ferredoxin oxidoreductase (transaminating), EC 1.4.7.1
   2 H(+) + 2 reduced ferredoxin + 2-oxoglutarate + L-glutamine zwitterion <-> 2 oxidized ferredoxin + 2 L-glutamate  (intracellular)
   Genes: MetaCyc_GJ76_6716_MONOMER

33. 4-hydroxy-2-oxoglutarate glyoxylate-lyase (pyruvate-forming), EC 4.1.1.3, 4.1.2.14, 4.1.3.16
   pyruvate + glyoxylate <-> 4-hydroxy-2-oxoglutarate(2-)  (intracellular)
   Genes: SCAB_6561 or SCAB_65671 or SCAB_87531

34. (R)-Methylmalonyl-CoA CoA-carbonylmutase, EC 5.4.99.2
   succinyl-CoA(5-) <-> (R)-methylmalonyl-CoA(5-)  (intracellular)
   Genes: SCAB_23031 or SCAB_23041 or SCAB_28301 or SCAB_35151 or SCAB_35881 or SCAB_6731

35. Methylmalonyl-CoA epimerase, EC 5.1.99.1
   (R)-methylmalonyl-CoA(5-) <-> (S)-methylmalonyl-CoA(5-)  (intracellular)
   Genes: SCAB_28491

36. Propanoyl-CoA:carbon-dioxide ligase (ADP-forming), EC 6.4.1.3
   H(+) + (S)-methylmalonyl-CoA(5-) + ADP + phosphate <-> ATP + bicarbonate + propionyl-CoA(4-)  (intracellular)
   Genes: SCAB_34571 or SCAB_51271

37. (3R)-3-Hydroxybutanoyl-CoA hydro-lyase, EC 1.1.1.36, 4.2.1.55
   H2O + crotonoyl-CoA(4-) <-> (R)-3-hydroxybutanoyl-CoA(4-)  (intracellular)
   Genes: MetaCyc_GJ76_8591_MONOMER

Genes: SCAB_21101, MetaCyc_GJ76_2005_MONOMER, SCAB_51341, SCAB_58791, SCAB_17641, SCAB_5901, SCAB_68541, MetaCyc_GJ76_5009_MONOMER, MetaCyc_GJ76_5747_MONOMER, SCAB_35681, MetaCyc_GJ76_2885_MONOMER, SCAB_13361, SCAB_28481, SCAB_54571, SCAB_65321, SCAB_68691, SCAB_84931, SCAB_66491, SCAB_66791, SCAB_66881, SCAB_73851, SCAB_9661, SCAB_83591, MetaCyc_GJ76_918_MONOMER, MetaCyc_GJ76_2055_MONOMER, MetaCyc_GJ76_6507_MONOMER, MetaCyc_GJ76_6537_MONOMER, MetaCyc_GJ76_6546_MONOMER, MetaCyc_GJ76_7232_MONOMER, SCAB_17701, MetaCyc_GJ76_1678_MONOMER, SCAB_27491, SCAB_28851, SCAB_35641, SCAB_6851, SCAB_27461, MetaCyc_GJ76_373_MONOMER, MetaCyc_GJ76_648_MONOMER, MetaCyc_GJ76_2644_MONOMER, MetaCyc_GJ76_2777_MONOMER, MetaCyc_GJ76_3451_MONOMER, MetaCyc_GJ76_3844_MONOMER, SCAB_23031, SCAB_23041, SCAB_28301, SCAB_35151, SCAB_35881, SCAB_6731, SCAB_28491, SCAB_34571, SCAB_51271, SCAB_18361, MetaCyc_GJ76_1741_MONOMER, SCAB_18571, SCAB_6561, SCAB_65671, SCAB_87531, SCAB_51501, SCAB_7011, MetaCyc_GJ76_664_MONOMER, MetaCyc_GJ76_5022_MONOMER, SCAB_56391, SCAB_16881, SCAB_72931, MetaCyc_GJ76_672_MONOMER, SCAB_18581, MetaCyc_GJ76_1763_MONOMER, SCAB_18601, MetaCyc_GJ76_1764_MONOMER, SCAB_50801, SCAB_89411, SCAB_17621, SCAB_17631, SCAB_27481, MetaCyc_GJ76_2643_MONOMER, SCAB_17231, MetaCyc_GJ76_905_MONOMER, SCAB_13211, SCAB_13881, SCAB_72331, SCAB_8811, MetaCyc_GJ76_5508_MONOMER, MetaCyc_GJ76_8591_MONOMER, MetaCyc_GJ76_1050_MONOMER, MetaCyc_GJ76_2928_MONOMER, MetaCyc_GJ76_7699_MONOMER, MetaCyc_GJ76_6716_MONOMER, MetaCyc_GJ76_1781_MONOMER

Subsystem: Glyoxylate and dicarboxylate metabolism